Lipopolysaccharide biosynthesis in Bacteroides fragilis 638R
Subsystem of AGORA 1.03 Bacteroides fragilis 638R, a genome-scale metabolic model of Bacteroides fragilis 638R. It holds 30 reactions and 15 genes.

- D-Arabinose 5-phosphate + Water + Phosphoenolpyruvate <=> 3-Deoxy-D-manno-octulosonate 8-phosphate + hydrogenphosphate in the cytosol. 3-deoxy-D-manno-octulosonic-acid 8-phosphate synthease, reversible, encoded by 862962.26.peg.1018.
- Water + 3-Deoxy-D-manno-octulosonate 8-phosphate => 3-Deoxy-D-manno-2-octulosonate + hydrogenphosphate in the cytosol. 3-deoxy-manno-octulosonate-8-phosphatase (EC 3.1.3.45), encoded by 862962.26.peg.3249.
- CTP + 3-Deoxy-D-manno-2-octulosonate => CMP-3-deoxy-D-manno-octulosonate + Diphosphate in the cytosol. 3-deoxy-manno-octulosonate cytidylyltransferase (EC 2.7.7.38), encoded by 862962.26.peg.3921 or 862962.26.peg.2382.
- CMP-3-deoxy-D-manno-octulosonate + KDO-lipid IV(A) <=> CMP + proton + KDO(2)-lipid IV(A) in the cytosol. 3-deoxy-D-manno-octulosonic acid transferase, no gene assigned.
- Dodecanoyl-ACP (n-C12:0ACP) + KDO(2)-lipid IV(A) => acyl carrier protein + KDO(2)-lipid IV(A) with laurate in the cytosol. Endotoxin Synthesis (lauroyl transferase) (EC 2.3.1.241), encoded by 862962.26.peg.3847.
- KDO(2)-lipid IV(A) with laurate + Myristoyl-ACP (n-C14:0ACP) => acyl carrier protein + KDO(2)-lipid (A) in the cytosol. Endotoxin Synthesis (myristoyl transferase) (EC 2.3.1.243), no gene assigned.
- ADP-L-glycero-D-manno-heptose + KDO(2)-lipid (A) => ADP + proton + heptosyl-kdo2-lipidA in the cytosol. heptosyltransferase I (LPS core synthesis) (EC 2.4), no gene assigned.
- ADP-L-glycero-D-manno-heptose + heptosyl-kdo2-lipidA => ADP + proton + heptosyl-heptosyl-kdo2-lipidA in the cytosol. heptosyltransferase II (LPS core synthesis) (EC 2), no gene assigned.
- ATP + heptosyl-heptosyl-kdo2-lipidA => ADP + proton + phospho-heptosyl-heptosyl-kdo2-lipidA in the cytosol. LPS heptose kinase I (LPS core synthesis), no gene assigned.
- ADP-L-glycero-D-manno-heptose + phospho-heptosyl-heptosyl-kdo2-lipidA => ADP + proton + heptosyl-phospho-heptosyl-heptosyl-kdo2-lipidA in the cytosol. heptosyltransferase III (LPS core synthesis), no gene assigned.
- ATP + heptosyl-phospho-heptosyl-heptosyl-kdo2-lipidA => ADP + proton + phospho-heptosyl-phospho-heptosyl-heptosyl-kdo2-lipidA in the cytosol. LPS heptose kinase II (LPS core synthesis), no gene assigned.
- CMP-3-deoxy-D-manno-octulosonate + phospho-heptosyl-phospho-heptosyl-heptosyl-kdo2-lipidA => CMP + proton + kdo-phospho-heptosyl-phospho-heptosyl-heptosyl-kdo2-lipidA in the cytosol. 3-deoxy-D-manno-octulosonic acid transferase III (LPS core biosynthesis), no gene assigned.
- dTDP-L-rhamnose + kdo-phospho-heptosyl-phospho-heptosyl-heptosyl-kdo2-lipidA => dTDP + proton + inner core oligosaccharide lipid A (E coli) in the cytosol. rhamnosyltransferase I (LPS core biosynthesis), no gene assigned.
- inner core oligosaccharide lipid A (E coli) + UDPglucose => glucosyl-inner core oligosaccharide lipid A + proton + UDP in the cytosol. glucosyltransferase I (LPS core synthesis), no gene assigned.
- glucosyl-inner core oligosaccharide lipid A + UDPglucose => galactosyl-glucosyl-inner core oligosaccharide lipid A + proton + UDP in the cytosol. galactosyltransferase I (LPS core synthesis), no gene assigned.
- galactosyl-glucosyl-inner core oligosaccharide lipid A + UDPglucose => glucosyl-galactosyl-glucosyl-inner core oligosaccharide lipid A + proton + UDP in the cytosol. glucosyltransferase II (LPS core synthesis), no gene assigned.
- glucosyl-galactosyl-glucosyl-inner core oligosaccharide lipid A + UDPglucose => glucosyl-glucosyl-galactosyl-glucosyl-inner core oligosaccharide lipid A + proton + UDP in the cytosol. glucosyltransferase III (LPS core synthesis), no gene assigned.
- ADP-L-glycero-D-manno-heptose + glucosyl-glucosyl-galactosyl-glucosyl-inner core oligosaccharide lipid A => ADP + core oligosaccharide lipid A + proton in the cytosol. heptosyltransferase IV (LPS core synthesis) (EC 2.4.1.56), no gene assigned.
- CMP-3-deoxy-D-manno-octulosonate + 2,3,23-Tetrakis(beta-hydroxymyristoyl)-D-glucosaminyl-1,6-beta-D-glucosamine 1,4-bisphosphate => CMP + proton + KDO-lipid IV(A) in the cytosol. 3-deoxy-D-manno-octulosonic acid transferase (EC 2.4.99.12), no gene assigned.
- Sedoheptulose 7-phosphate <=> D-Glycero-D-manno-heptose 7-phosphate in the cytosol. sedoheptulose 7-phosphate isomerase (reversible), encoded by 862962.26.peg.1456.
- ATP + D-Glycero-D-manno-heptose 7-phosphate => ADP + D-Glycero-D-manno-heptose 1,7-bisphosphate + proton in the cytosol. D-glycero-D-manno-heptose 7-phosphate kinase, no gene assigned.
- D-Glycero-D-manno-heptose 1,7-bisphosphate + Water => D-Glycero-D-manno-heptose 1-phosphate + hydrogenphosphate in the cytosol. D-glycero-D-manno-heptose 1,7-bisphosphate phosphatase, no gene assigned.
- ATP + D-Glycero-D-manno-heptose 1-phosphate + proton => ADP-D-glycero-D-manno-heptose + Diphosphate in the cytosol. D-glycero-D-manno-hepose 1-phosphate adenyltransferase (EC 2.7.7.70), no gene assigned.
- ADP-D-glycero-D-manno-heptose => ADP-L-glycero-D-manno-heptose in the cytosol. ADP-D-glycero-D-manno-heptose epimerase (EC 5.1.3.20), encoded by 862962.26.peg.1454.
- dTDP-4-dehydro-6-deoxy-L-mannose(2-) + proton + Nicotinamide adenine dinucleotide phosphate - reduced <=> dTDP-L-rhamnose + Nicotinamide adenine dinucleotide phosphate in the cytosol. dTDP-4-dehydrorhamnose reductase, reversible, encoded by 862962.26.peg.1901 or 862962.26.peg.2353 or 862962.26.peg.3909 or 862962.26.peg.1326.
- Water + UDP-3-O-(3-hydroxytetradecanoyl)-N-acetylglucosamine => acetate + UDP-3-O-(3-hydroxytetradecanoyl)-D-glucosamine in the cytosol. UDP-3-O-acetylglucosamine deacetylase (EC 3.5.1.108), no gene assigned.
- (R)-3-Hydroxytetradecanoyl-[acyl-carrier protein] + UDP-3-O-(3-hydroxytetradecanoyl)-D-glucosamine => acyl carrier protein + proton + UDP-2,3-bis(3-hydroxytetradecanoyl)glucosamine in the cytosol. UDP-3-O-(3-hydroxymyristoyl)glucosamine acyltransferase (EC 2.3.1.191), encoded by 862962.26.peg.907.
- 2,3-Bis(3-hydroxytetradecanoyl)-beta-D-glucosaminyl 1-phosphate + UDP-2,3-bis(3-hydroxytetradecanoyl)glucosamine => proton + Lipid A Disaccharide + UDP in the cytosol. Lipid A disaccaride synthase (EC 2.4.1.182), encoded by 862962.26.peg.3416 or 862962.26.peg.769.
- ATP + Lipid A Disaccharide => ADP + proton + 2,3,23-Tetrakis(beta-hydroxymyristoyl)-D-glucosaminyl-1,6-beta-D-glucosamine 1,4-bisphosphate in the cytosol. Tetraacyldisaccharide 4kinase (EC 2.7.1.130), encoded by 862962.26.peg.3428.
- Water + UDP-2,3-bis(3-hydroxytetradecanoyl)glucosamine => 2 proton + 2,3-Bis(3-hydroxytetradecanoyl)-beta-D-glucosaminyl 1-phosphate + UMP in the cytosol. UDP-sugar hydrolase (EC 3.6.1.54), no gene assigned.